Phospholipid Biosynthesis CL(18:1(9Z)/15:0cycw5/17:0cycw7/17:0cycw7) (SMP0001543, PW001528)

Organism: Escherichia coli
Category: Metabolite Pathway / Metabolic

Description:
Phospholipids are membrane components in E. coli. The major phospholipids of E. coli are phosphatidylethanolamine, phosphatidylglycerol, and cardiolipin. All phospholipids contain sn-glycerol-3-phosphate esterified with fatty acids at the sn-1 and sn-2 positions. The reaction starts from a glycerone phosphate (dihydroxyacetone phosphate) produced in glycolysis. The glycerone phosphate is transformed into an sn-glycerol 3-phosphate (glycerol 3 phosphate) by NADPH-driven glycerol-3-phosphate dehydrogenase. sn-Glycerol 3-phosphate is transformed to a 1-acyl-sn-glycerol 3-phosphate (lysophosphatidic acid). This can be achieved by an sn-glycerol-3-phosphate acyltransferase that interacts either with a long-chain acyl-CoA or with an acyl-[acp]. The 1-acyl-sn-glycerol 3-phosphate is transformed into a 1,2-diacyl-sn-glycerol 3-phosphate (phosphatidic acid) through a 1-acylglycerol-3-phosphate O-acyltransferase. This compound is then converted into a CPD-diacylglycerol through a CTP phosphatidate cytididyltransferase. CPD-diacylglycerol can be transformed either into an L-1-phosphatidylserine or an L-1-phosphatidylglycerol-phosphate through a phosphatidylserine synthase or a phosphatidylglycerophosphate synthase, respectively. The L-1-phosphatidylserine transforms into L-1-phosphatidylethanolamine through a phosphatidylserine decarboxylase. On the other hand, L-1-phosphatidylglycerol-phosphate gets transformed into an L-1-phosphatidyl-glycerol through a phosphatidylglycerophosphatase. These 2 products combine to produce a cardiolipin and an ethanolamine. The L-1 phosphatidyl-glycerol can also interact with cardiolipin synthase resulting in a glycerol and a cardiolipin.

Reactions:
1. Dihydroxyacetone phosphate + Hydrogen Ion + NADPH => NADP + Glycerol 3-phosphate; enzyme: glycerol-3-phosphate dehydrogenase (aerobic) (gpsA); EC 1.1.1.94
2. Acyl carrier protein (acpP) + Glycerol 3-phosphate => Acyl carrier protein (acpP) + LPA(18:1(9Z)/0:0); enzyme: Glycerol-3-phosphate acyltransferase (plsB)
3. LPA(18:1(9Z)/0:0) + Stearoyl-CoA => Coenzyme A + DG(19:1(9Z)/18:1(9Z)/0:0); enzyme: 1-acyl-sn-glycerol-3-phosphate acyltransferase (plsC)
4. Cytidine triphosphate + Hydrogen Ion + DG(19:1(9Z)/18:1(9Z)/0:0) => CDP-DG(19:1(9Z)/18:1(9Z)) + Pyrophosphate; enzyme: Phosphatidate cytidylyltransferase (cdsA)
5. CDP-DG(19:1(9Z)/18:1(9Z)) + Glycerol 3-phosphate => Cytidine monophosphate + Hydrogen Ion + PGP(18:1(9Z)/18:1(9Z)); enzyme: CDP-diacylglycerol--glycerol-3-phosphate 3-phosphatidyltransferase (pgsA)
6. CDP-DG(19:1(9Z)/18:1(9Z)) + L-Serine => Cytidine monophosphate + Hydrogen Ion + PS(19:iso/18:1(9Z)); enzyme: CDP-diacylglycerol--serine O-phosphatidyltransferase (pssA)
7. Acyl carrier protein (acpP) + LPA(18:1(9Z)/0:0) => Acyl carrier protein (acpP) + DG(19:1(9Z)/18:1(9Z)/0:0); enzyme: 1-acyl-sn-glycerol-3-phosphate acyltransferase (plsC)
8. Octadecenoyl-CoA (N-C18:1CoA) + Glycerol 3-phosphate => Coenzyme A + LPA(18:1(9Z)/0:0); enzyme: Glycerol-3-phosphate acyltransferase (plsB)
9. PG(17:0/17:0) + PE(15:0/18:1(9Z)) => CL(18:1(9Z)/15:0cyclo/17:0cycw7c/17:0cycw7c) + Ethanolamine; enzyme: cardiolipin synthase c (clsC)

Linked pathways:
glycolysis and pyruvate dehydrogenase (SMP00807)

Proteins:
1-acyl-sn-glycerol-3-phosphate acyltransferase (plsC, P26647); Glycerol-3-phosphate dehydrogenase [NAD(P)+] (gpsA, P0A6S7); CDP-diacylglycerol--serine O-phosphatidyltransferase (pssA, P23830); Acyl carrier protein (acpP, P0A6A8); Glycerol-3-phosphate acyltransferase (plsB, P0A7A7); CDP-diacylglycerol--glycerol-3-phosphate 3-phosphatidyltransferase (pgsA, P0ABF8); cardiolipin synthase c (clsC, P75919); Phosphatidate cytidylyltransferase (cdsA, P0ABG1)

Metabolites:
CDP-DG(19:1(9Z)/18:1(9Z)); CL(18:1(9Z)/15:0cyclo/17:0cycw7c/17:0cycw7c); Coenzyme A; Cytidine monophosphate; Cytidine triphosphate; DG(19:1(9Z)/18:1(9Z)/0:0); Dihydroxyacetone phosphate; Ethanolamine; Glycerol 3-phosphate; Hydrogen Ion; L-Serine; LPA(18:1(9Z)/0:0); NADP; NADPH; Octadecenoyl-CoA (N-C18:1CoA); PE(15:0/18:1(9Z)); PG(17:0/17:0); PGP(18:1(9Z)/18:1(9Z)); PS(19:iso/18:1(9Z)); Pyrophosphate; Stearoyl-CoA

References:
PMID 26443744, PMID 8041620, PMID 9278503, PMID 16738553, PMID 10074094, PMID 6251087, PMID 6997313, PMID 1557036, PMID 2995358, PMID 2002065, PMID 9205837, PMID 3042771, PMID 7610040, PMID 3003065, PMID 8195097, PMID 9097040, PMID 2846511, PMID 8940025